Cardiolipin Biosynthesis CL(i-14:0/i-16:0/a-15:0/i-12:0)[rac] (PW544596)

Organism: Mus musculus
Category: Metabolic
Propagated by homology from PW464057

Description
Cardiolipin (CL) is an important component of the inner mitochondrial membrane where it constitutes about 20% of the total lipid composition. It is essential for the optimal function of numerous enzymes that are involved in mitochondrial energy metabolism (Wikipedia). Cardiolipin biosynthesis occurs mainly in the mitochondria, but there also exists an alternative synthesis route for CDP-diacylglycerol that takes place in the endoplasmic reticulum. This second route may supplement this pathway. All membrane-localized enzymes are coloured dark green in the image. First, dihydroxyacetone phosphate (or glycerone phosphate) from glycolysis is used by the cytosolic enzyme glycerol-3-phosphate dehydrogenase [NAD(+)] to synthesize sn-glycerol 3-phosphate. Second, the mitochondrial outer membrane enzyme glycerol-3-phosphate acyltransferase esterifies an acyl-group to the sn-1 position of sn-glycerol 3-phosphate to form 1-acyl-sn-glycerol 3-phosphate (lysophosphatidic acid or LPA). Third, the enzyme 1-acyl-sn-glycerol-3-phosphate acyltransferase converts LPA into phosphatidic acid (PA or 1,2-diacyl-sn-glycerol 3-phosphate) by esterifying an acyl-group to the sn-2 position of the glycerol backbone. PA is then transferred to the inner mitochondrial membrane to continue cardiolipin synthesis. Fourth, magnesium-dependent phosphatidate cytidylyltransferase catalyzes the conversion of PA into CDP-diacylglycerol. Fifth, CDP-diacylglycerol--glycerol-3-phosphate 3-phosphatidyltransferase synthesizes phosphatidylglycerophosphate (PGP). Sixth, phosphatidylglycerophosphatase and protein-tyrosine phosphatase dephosphorylates PGP to form phosphatidylglycerol (PG). Last, cardiolipin synthase catalyzes the synthesis of cardiolipin by transferring a phosphatidyl group from a second CDP-diacylglycerol to PG. It requires a divalent metal cation cofactor.

Reactions among these elements
1. Dihydroxyacetone phosphate + NADH => Glycerol 3-phosphate + NAD; enzyme: Glycerol-3-phosphate dehydrogenase [NAD(+)], cytoplasmic (Gpd1)
2. Isotetradecanoyl-CoA + Glycerol 3-phosphate => Coenzyme A + LysoPA(i-14:0/0:0); enzyme: Glycerol-3-phosphate acyltransferase
3. LysoPA(i-14:0/0:0) + Isohexadecanoyl-CoA => PA(i-14:0/i-16:0) + Coenzyme A; enzyme: 1-Acyl-sn-glycerol-3-phosphate acyltransferase epsilon
4. Cytidine triphosphate + PA(i-14:0/i-16:0) => Pyrophosphate + CDP-DG(i-14:0/i-16:0); enzyme: Phosphatidate cytidylyltransferase 2
5. CDP-DG(i-14:0/i-16:0) + Glycerol 3-phosphate => PGP(i-14:0/i-16:0) + Cytidine monophosphate; enzyme: CDP-diacylglycerol--glycerol-3-phosphate 3-phosphatidyltransferase, mitochondrial

Proteins
Glycerol-3-phosphate dehydrogenase [NAD(+)], cytoplasmic (Gpd1, P13707); Glycerol-3-phosphate dehydrogenase [NAD(+)], cytoplasmic (Gpd1, Q5DTS5); 1-Acyl-sn-glycerol-3-phosphate acyltransferase epsilon (Agpat5, Q9D1E8); 1-acyl-sn-glycerol-3-phosphate acyltransferase epsilon (Agpat5, Q8CGN6); Phosphatidate cytidylyltransferase 2 (Cds2, Q99L43); Phosphatidate cytidylyltransferase 2 (Cds2, Q6NSU1); CDP-diacylglycerol--glycerol-3-phosphate 3-phosphatidyltransferase, mitochondrial (Pgs1, Q8BHF7); CDP-diacylglycerol--glycerol-3-phosphate 3-phosphatidyltransferase, mitochondrial (Pgs1, Q8R4R7); Phosphatidylglycerophosphatase and protein-tyrosine phosphatase 1 (Ptpmt1, Q66GT5); Phosphatidylglycerophosphatase and protein-tyrosine phosphatase 1 (Ptpmt1, Q9D622); Glycerol-3-phosphate acyltransferase; Cardiolipin synthase

Genes in the diagram
Gpam, Crls1

Metabolites
CDP-DG(a-15:0/i-12:0); CDP-DG(i-14:0/i-16:0); Coenzyme A; Cytidine monophosphate; Cytidine triphosphate; Dihydroxyacetone phosphate; Glycerol 3-phosphate; Hydrogen Ion; Isohexadecanoyl-CoA; Isotetradecanoyl-CoA; LysoPA(i-14:0/0:0); NAD; NADH; PA(i-14:0/i-16:0); PG(16:0/16:0); PGP(i-14:0/i-16:0); Phosphate; Pyrophosphate; Water